Pathway: 2-Oxocarboxylic acid metabolism - Metallosphaera sedula DSM 5348
KEGG pathway mse01210
Organism: Metallosphaera sedula DSM 5348 (Prokaryotes > Archaea > Thermoproteota > Metallosphaera)
Genes are placed on KEGG's reference pathway by orthology. The organism may not use every step.
Class: Pathway map

2-Oxocarboxylic acids, also called 2-oxo acids and alpha-keto acids, are the most elementary set of metabolites that includes pyruvate (2-oxopropanoate), 2-oxobutanoate, oxaloacetate (2-oxosuccinate) and 2-oxoglutarate. This diagram illustrates the architecture of chain extension and modification reaction modules for 2-oxocarboxylic acids. The chain extension module RM001 is a tricarboxylic pathway where acetyl-CoA derived carbon is used to extend the chain length by one. The chain modification modules RM002 (including RM032) and RM033, together with a reductive amination step (RC00006 or RC00036), generate basic and branched-chain amino acids, respectively. The modification module RM030 is used in the biosynthesis of glucosinolates, a class of plant secondary metabolites, for conversion to oxime followed by addition of thio-glucose moiety. Furthermore, the chain extension from 2-oxoadipate to 2-oxosuberate is followed by coenzyme B biosynthesis in methonogenic archaea.

[Citrate cycle, first carbon oxidation, oxaloacetate => 2-oxoglutarate (module M00010, complete in this genome)]
1) Oxaloacetate + Acetyl-CoA => Citrate. Citrate + CoA <=> Acetyl-CoA + H2O + Oxaloacetate (R00351, EC 2.3.3.1, 2.3.3.5). Catalysed by citrate synthase: Msed_0281; 2-methylcitrate synthase: Msed_1522.
2) Citrate => Isocitrate. Citrate <=> cis-Aconitate + H2O (R01325, EC 4.2.1.3). Catalysed by aconitate hydratase: Msed_1467. Then: Isocitrate <=> cis-Aconitate + H2O (R01900, EC 4.2.1.3). Catalysed by aconitate hydratase: Msed_1467. Alternatively: Citrate <=> Isocitrate (R01324, EC 4.2.1.3). Catalysed by aconitate hydratase: Msed_1467.
3) Isocitrate => 2-Oxoglutarate. Isocitrate + NADP+ <=> Oxalosuccinate + NADPH + H+ (R01899, EC 1.1.1.42). Catalysed by isocitrate dehydrogenase: Msed_0703. Then: Oxalosuccinate <=> 2-Oxoglutarate + CO2 (R00268, EC 1.1.1.42). Catalysed by isocitrate dehydrogenase: Msed_0703. Alternatively: Isocitrate + NADP+ <=> 2-Oxoglutarate + CO2 + NADPH + H+ (R00267, EC 1.1.1.42). Catalysed by isocitrate dehydrogenase: Msed_0703.

[Lysine biosynthesis, mediated by LysW, 2-aminoadipate => lysine (module M00031, complete in this genome)]
1) L-2-Aminoadipate => LysW-gamma-L-alpha-aminoadipate. L-2-Aminoadipate + alpha-Aminoadipate carrier protein LysW + ATP <=> LysW-gamma-L-alpha-aminoadipate + ADP + Orthophosphate (R09775, EC 6.3.2.43). Catalysed by [lysine-biosynthesis-protein LysW]---L-2-aminoadipate ligase: Msed_0168.
2) LysW-gamma-L-alpha-aminoadipate => LysW-gamma-L-alpha-aminoadipyl 6-phosphate. LysW-gamma-L-alpha-aminoadipate + ATP <=> LysW-gamma-L-alpha-aminoadipyl 6-phosphate + ADP (R09776, EC 2.7.2.17). Catalysed by [amino group carrier protein]-L-2-aminoadipate/L-glutamate 6-kinase: Msed_0165.
3) LysW-gamma-L-alpha-aminoadipyl 6-phosphate => LysW-gamma-L-alpha-aminoadipate 6-semialdehyde. LysW-gamma-L-alpha-aminoadipyl 6-phosphate + NADPH + H+ <=> LysW-gamma-L-alpha-aminoadipate 6-semialdehyde + NADP+ + Orthophosphate (R09777, EC 1.2.1.103). Catalysed by [amino group carrier protein]-6-phospho-L-2-aminoadipate/5-phospho-L-glutamate reductase: Msed_0164.
4) LysW-gamma-L-alpha-aminoadipate 6-semialdehyde => LysW-gamma-L-lysine. LysW-gamma-L-alpha-aminoadipate 6-semialdehyde + L-Glutamate <=> LysW-gamma-L-lysine + 2-Oxoglutarate (R09778, EC 2.6.1.118). Catalysed by [amino-group carrier protein]-gamma-(L-lysyl/L-ornithyl)-L-glutamate aminotransferase: Msed_0169.
5) LysW-gamma-L-lysine => L-Lysine. LysW-gamma-L-lysine + H2O <=> L-Lysine + alpha-Aminoadipate carrier protein LysW (R09779, EC 3.5.1.130). Catalysed by [amino group carrier protein]-lysine/ornithine hydrolase: Msed_0170.

[Ornithine biosynthesis, mediated by LysW, glutamate => ornithine (module M00763, complete in this genome)]
1) L-Glutamate => LysW-L-glutamate. L-Glutamate + alpha-Aminoadipate carrier protein LysW + ATP <=> LysW-L-glutamate + ADP + Orthophosphate (R10929, EC 6.3.2.60). Catalysed by glutamate---[amino group carrier protein] ligase: Msed_1991.
2) LysW-L-glutamate => LysW-L-glutamyl 5-phosphate. LysW-L-glutamate + ATP <=> LysW-L-glutamyl 5-phosphate + ADP (R10930, EC 2.7.2.19). Catalysed by [amino group carrier protein]-L-2-aminoadipate/L-glutamate 6-kinase: Msed_0165.
3) LysW-L-glutamyl 5-phosphate => LysW-L-glutamate 5-semialdehyde. LysW-L-glutamyl 5-phosphate + NADPH + H+ <=> LysW-L-glutamate 5-semialdehyde + NADP+ + Orthophosphate (R10931, EC 1.2.1.106). Catalysed by [amino group carrier protein]-6-phospho-L-2-aminoadipate/5-phospho-L-glutamate reductase: Msed_0164.
4) LysW-L-glutamate 5-semialdehyde => LysW-L-ornithine. LysW-L-glutamate 5-semialdehyde + L-Glutamate <=> LysW-L-ornithine + 2-Oxoglutarate (R10932, EC 2.6.1.-). Catalysed by [amino-group carrier protein]-gamma-(L-lysyl/L-ornithyl)-L-glutamate aminotransferase: Msed_0169.
5) LysW-L-ornithine => L-Ornithine. LysW-L-ornithine + H2O <=> L-Ornithine + alpha-Aminoadipate carrier protein LysW (R10933, EC 3.5.1.132). Catalysed by [amino group carrier protein]-lysine/ornithine hydrolase: Msed_0170.

[Leucine biosynthesis, 2-oxoisovalerate => 2-oxoisocaproate (module M00432, complete in this genome)]
1) 3-Methyl-2-oxobutanoic acid + Acetyl-CoA => alpha-Isopropylmalate. alpha-Isopropylmalate + CoA <=> Acetyl-CoA + 3-Methyl-2-oxobutanoic acid + H2O (R01213, EC 2.3.3.13). Catalysed by 2-isopropylmalate synthase: Msed_0623, Msed_1765, Msed_2095.
2) alpha-Isopropylmalate => (2R,3S)-3-Isopropylmalate. alpha-Isopropylmalate <=> 2-Isopropylmaleate + H2O (R03968, EC 4.2.1.33). Catalysed by 3-isopropylmalate/(R)-2-methylmalate dehydratase large subunit: Msed_0830; 3-isopropylmalate/(R)-2-methylmalate dehydratase small subunit: Msed_0829. Then: (2R,3S)-3-Isopropylmalate <=> 2-Isopropylmaleate + H2O (R04001, EC 4.2.1.33). Catalysed by 3-isopropylmalate/(R)-2-methylmalate dehydratase large subunit: Msed_0830; 3-isopropylmalate/(R)-2-methylmalate dehydratase small subunit: Msed_0829.
3) (2R,3S)-3-Isopropylmalate => 4-Methyl-2-oxopentanoate. (2R,3S)-3-Isopropylmalate + NAD+ <=> (2S)-2-Isopropyl-3-oxosuccinate + NADH + H+ (R04426, EC 1.1.1.85). Catalysed by 3-isopropylmalate dehydrogenase: Msed_0088. Then: 4-Methyl-2-oxopentanoate + CO2 <=> (2S)-2-Isopropyl-3-oxosuccinate (R01652). Non-enzymatic.

[Valine/isoleucine biosynthesis, pyruvate => valine / 2-oxobutanoate => isoleucine (module M00019, partly present)]
1) Pyruvate => (S)-2-Acetolactate. (S)-2-Acetolactate + CO2 <=> 2 Pyruvate (R00226, EC 2.2.1.6). Catalysed by acetolactate synthase I/II/III large subunit: Msed_0432, Msed_1037, Msed_1929.
2) (S)-2-Acetolactate <=> 3-Hydroxy-3-methyl-2-oxobutanoic acid (R05071, EC 1.1.1.86). Catalysed by ketol-acid reductoisomerase: Msed_1927.
3) 3-Hydroxy-3-methyl-2-oxobutanoic acid => (R)-2,3-Dihydroxy-3-methylbutanoate. (R)-2,3-Dihydroxy-3-methylbutanoate + NADP+ <=> 3-Hydroxy-3-methyl-2-oxobutanoic acid + NADPH + H+ (R04440, EC 1.1.1.86). Catalysed by ketol-acid reductoisomerase: Msed_1927.
* Alternative to steps 2-3: (S)-2-Acetolactate => (R)-2,3-Dihydroxy-3-methylbutanoate. (R)-2,3-Dihydroxy-3-methylbutanoate + NADP+ <=> (S)-2-Acetolactate + NADPH + H+ (R04439, EC 1.1.1.86). Catalysed by ketol-acid reductoisomerase: Msed_1927.
4) (R)-2,3-Dihydroxy-3-methylbutanoate => 3-Methyl-2-oxobutanoic acid. (R)-2,3-Dihydroxy-3-methylbutanoate <=> 3-Methyl-2-oxobutanoic acid + H2O (R04441, EC 4.2.1.9). Catalysed by dihydroxy-acid dehydratase: Msed_0711.
5) 3-Methyl-2-oxobutanoic acid <=> L-Valine. Reaction R01214. No gene is listed for this step.
6) New starting compound: 2-Oxobutanoate => (S)-2-Aceto-2-hydroxybutanoate. Pyruvate + 2-Oxobutanoate <=> (S)-2-Aceto-2-hydroxybutanoate + CO2 (R08648, EC 2.2.1.6). Catalysed by acetolactate synthase I/II/III large subunit: Msed_0432, Msed_1037, Msed_1929.
7) (S)-2-Aceto-2-hydroxybutanoate <=> (R)-3-Hydroxy-3-methyl-2-oxopentanoate (R05069, EC 1.1.1.86). Catalysed by ketol-acid reductoisomerase: Msed_1927.
8) (R)-3-Hydroxy-3-methyl-2-oxopentanoate => (R)-2,3-Dihydroxy-3-methylpentanoate. (R)-2,3-Dihydroxy-3-methylpentanoate + NADP+ <=> (R)-3-Hydroxy-3-methyl-2-oxopentanoate + NADPH + H+ (R05068, EC 1.1.1.86). Catalysed by ketol-acid reductoisomerase: Msed_1927.
9) (R)-2,3-Dihydroxy-3-methylpentanoate => (S)-3-Methyl-2-oxopentanoic acid. (R)-2,3-Dihydroxy-3-methylpentanoate <=> (S)-3-Methyl-2-oxopentanoic acid + H2O (R05070, EC 4.2.1.9). Catalysed by dihydroxy-acid dehydratase: Msed_0711.
10) (S)-3-Methyl-2-oxopentanoic acid <=> L-Isoleucine. Reaction R02199. No gene is listed for this step.

[Isoleucine biosynthesis, pyruvate => 2-oxobutanoate (module M00535, partly present)]
1) Pyruvate => (R)-2-Methylmalate. Reaction R07399. No gene is listed for this step.
2) (R)-2-Methylmalate => 2-Methylmaleate. (R)-2-Methylmalate <=> 2-Methylmaleate + H2O (R03896, EC 4.2.1.35). Catalysed by 3-isopropylmalate/(R)-2-methylmalate dehydratase large subunit: Msed_0830; 3-isopropylmalate/(R)-2-methylmalate dehydratase small subunit: Msed_0829.
3) 2-Methylmaleate => D-erythro-3-Methylmalate. 2-Methylmaleate + H2O <=> D-erythro-3-Methylmalate (R03898, EC 4.2.1.35). Catalysed by 3-isopropylmalate/(R)-2-methylmalate dehydratase large subunit: Msed_0830; 3-isopropylmalate/(R)-2-methylmalate dehydratase small subunit: Msed_0829.
4) D-erythro-3-Methylmalate => 2-Oxobutanoate. 2-Oxobutanoate + CO2 + NADH + H+ <=> D-erythro-3-Methylmalate + NAD+ (R00994, EC 1.1.1.85). Catalysed by 3-isopropylmalate dehydrogenase: Msed_0088.

[Further reactions]
* L-Glutamate => N-Acetyl-L-glutamate. Acetyl-CoA + L-Glutamate <=> CoA + N-Acetyl-L-glutamate (R00259, EC 2.3.1.1). Catalysed by N-acetylglutamate synthase: Msed_1411.
* L-Aspartate => 4-Phospho-L-aspartate. ATP + L-Aspartate <=> ADP + 4-Phospho-L-aspartate (R00480, EC 2.7.2.4). Catalysed by aspartate kinase: Msed_1699.
* 4-Phospho-L-aspartate => L-Aspartate 4-semialdehyde. L-Aspartate 4-semialdehyde + Orthophosphate + NADP+ <=> 4-Phospho-L-aspartate + NADPH + H+ (R02291, EC 1.2.1.11). Catalysed by aspartate-semialdehyde dehydrogenase: Msed_1700.
* Links 2-Oxoglutarate + L-Phenylalanine and L-Glutamate + Phenylpyruvate. L-Phenylalanine + 2-Oxoglutarate <=> Phenylpyruvate + L-Glutamate (R00694, EC 2.6.1.1). Catalysed by aspartate aminotransferase: Msed_1684.
* Links 2-Oxoglutarate + L-Tyrosine and L-Glutamate + 3-(4-Hydroxyphenyl)pyruvate. L-Tyrosine + 2-Oxoglutarate <=> 3-(4-Hydroxyphenyl)pyruvate + L-Glutamate (R00734, EC 2.6.1.1). Catalysed by aspartate aminotransferase: Msed_1684.
* 2-Oxoglutarate => Succinyl-CoA. 2 Reduced ferredoxin + Succinyl-CoA + CO2 + 2 H+ <=> 2 Oxidized ferredoxin + 2-Oxoglutarate + CoA (R01197, EC 1.2.7.11, 1.2.7.3). Catalysed by 2-oxoglutarate/2-oxoacid ferredoxin oxidoreductase subunit alpha: Msed_0525; 2-oxoglutarate/2-oxoacid ferredoxin oxidoreductase subunit beta: Msed_0524.
* 2-Oxoglutarate => Succinyl-CoA. 2-Oxoglutarate + CoA + NAD+ <=> Succinyl-CoA + CO2 + NADH + H+ (R08549, EC 1.2.1.105). Catalysed by dihydrolipoyl dehydrogenase: Msed_1091, Msed_1551, Msed_1971, Msed_2009.
* 2-Oxoadipate => Glutaryl-CoA. 2-Oxoadipate + CoA + NAD+ <=> Glutaryl-CoA + CO2 + NADH + H+ (R01933, EC 1.2.1.-). Catalysed by dihydrolipoyl dehydrogenase: Msed_1091, Msed_1551, Msed_1971, Msed_2009.
* 2-Oxoadipate <=> L-2-Aminoadipate. L-2-Aminoadipate + 2-Oxoglutarate <=> 2-Oxoadipate + L-Glutamate (R01939, EC 2.6.1.39). Catalysed by 2-aminoadipate transaminase: Msed_0892, Msed_2120.
* Pyruvate => Acetyl-CoA. Pyruvate + CoA + NAD+ <=> Acetyl-CoA + CO2 + NADH + H+ (R00209, EC 1.2.1.104). Catalysed by dihydrolipoyl dehydrogenase: Msed_1091, Msed_1551, Msed_1971, Msed_2009.
* Pyruvate => Acetyl-CoA. 2 Reduced ferredoxin + Acetyl-CoA + CO2 + 2 H+ <=> 2 Oxidized ferredoxin + Pyruvate + CoA (R01196, EC 1.2.7.1, 1.2.7.11). Catalysed by pyruvate ferredoxin oxidoreductase alpha subunit: Msed_0308, Msed_0509, Msed_1200; pyruvate ferredoxin oxidoreductase beta subunit: Msed_0309, Msed_0510, Msed_1199; pyruvate ferredoxin oxidoreductase delta subunit: Msed_0307, Msed_0508, Msed_1201; pyruvate ferredoxin oxidoreductase gamma subunit: Msed_0306, Msed_0507; 2-oxoglutarate/2-oxoacid ferredoxin oxidoreductase subunit alpha: Msed_0525; 2-oxoglutarate/2-oxoacid ferredoxin oxidoreductase subunit beta: Msed_0524.
* 3-Methyl-2-oxobutanoic acid => 2-Methylpropanoyl-CoA. 3-Methyl-2-oxobutanoic acid + CoA + NAD+ <=> 2-Methylpropanoyl-CoA + CO2 + NADH + H+ (R01210, EC 1.2.1.25). Catalysed by dihydrolipoyl dehydrogenase: Msed_1091, Msed_1551, Msed_1971, Msed_2009.
* 2-Oxobutanoate => Propanoyl-CoA. 2 Oxidized ferredoxin + 2-Oxobutanoate + CoA <=> 2 Reduced ferredoxin + Propanoyl-CoA + CO2 + 2 H+ (R01199, EC 1.2.7.1). Catalysed by pyruvate ferredoxin oxidoreductase alpha subunit: Msed_0308, Msed_0509, Msed_1200; pyruvate ferredoxin oxidoreductase beta subunit: Msed_0309, Msed_0510, Msed_1199; pyruvate ferredoxin oxidoreductase delta subunit: Msed_0307, Msed_0508, Msed_1201; pyruvate ferredoxin oxidoreductase gamma subunit: Msed_0306, Msed_0507.
* (S)-3-Methyl-2-oxopentanoic acid => (S)-2-Methylbutanoyl-CoA. (S)-3-Methyl-2-oxopentanoic acid + CoA + NAD+ <=> (S)-2-Methylbutanoyl-CoA + CO2 + NADH + H+ (R03171, EC 1.2.1.25). Catalysed by dihydrolipoyl dehydrogenase: Msed_1091, Msed_1551, Msed_1971, Msed_2009.
* Oxaloacetate <=> L-Aspartate. L-Aspartate + 2-Oxoglutarate <=> Oxaloacetate + L-Glutamate (R00355, EC 2.6.1.1). Catalysed by aspartate aminotransferase: Msed_1684.
* alpha-Isopropylmalate => (2R,3S)-3-Isopropylmalate. (2R,3S)-3-Isopropylmalate <=> alpha-Isopropylmalate (R10170, EC 4.2.1.33). Catalysed by 3-isopropylmalate/(R)-2-methylmalate dehydratase large subunit: Msed_0830; 3-isopropylmalate/(R)-2-methylmalate dehydratase small subunit: Msed_0829.
* (2R,3S)-3-Isopropylmalate => 4-Methyl-2-oxopentanoate. (2R,3S)-3-Isopropylmalate + NAD+ <=> 4-Methyl-2-oxopentanoate + CO2 + NADH + H+ (R10052, EC 1.1.1.85). Catalysed by 3-isopropylmalate dehydrogenase: Msed_0088.
* 4-Methyl-2-oxopentanoate => 3-Methylbutanoyl-CoA. 4-Methyl-2-oxopentanoate + CoA + NAD+ <=> 3-Methylbutanoyl-CoA + CO2 + NADH + H+ (R01651, EC 1.2.1.25). Catalysed by dihydrolipoyl dehydrogenase: Msed_1091, Msed_1551, Msed_1971, Msed_2009.
* L-Alanine <=> Pyruvate. L-Alanine + Glyoxylate <=> Pyruvate + Glycine (R00369, EC 2.6.1.-). Catalysed by 2-aminoadipate transaminase: Msed_0892, Msed_2120.
* 2-(2'-Methylthio)ethylmalic acid <=> 3-(2'-Methylthio)ethylmalic acid (R08620, EC 4.2.1.170). Catalysed by 3-isopropylmalate/(R)-2-methylmalate dehydratase large subunit: Msed_0830.
* 2-(3'-Methylthio)propylmalic acid <=> 3-(3'-Methylthio)propylmalic acid (R08624, EC 4.2.1.170). Catalysed by 3-isopropylmalate/(R)-2-methylmalate dehydratase large subunit: Msed_0830.
* 2-(4'-Methylthio)butylmalic acid <=> 3-(4'-Methylthio)butylmalic acid (R08628, EC 4.2.1.170). Catalysed by 3-isopropylmalate/(R)-2-methylmalate dehydratase large subunit: Msed_0830.
* 2-(5'-Methylthio)pentylmalic acid <=> 3-(5'-Methylthio)pentylmalic acid (R08634, EC 4.2.1.170). Catalysed by 3-isopropylmalate/(R)-2-methylmalate dehydratase large subunit: Msed_0830.
* 2-(6'-Methylthio)hexylmalic acid <=> 3-(6'-Methylthio)hexylmalic acid (R08641, EC 4.2.1.170). Catalysed by 3-isopropylmalate/(R)-2-methylmalate dehydratase large subunit: Msed_0830.
* 2-(7'-Methylthio)heptylmalic acid <=> 3-(7'-Methylthio)heptylmalic acid (R08645, EC 4.2.1.170). Catalysed by 3-isopropylmalate/(R)-2-methylmalate dehydratase large subunit: Msed_0830.

[Modules complete in this genome]
* Lysine biosynthesis, mediated by LysW, 2-aminoadipate => lysine (M00031)
* Citrate cycle, first carbon oxidation, oxaloacetate => 2-oxoglutarate (M00010)
* Citrate cycle, second carbon oxidation, 2-oxoglutarate => oxaloacetate (M00011)
* Ornithine biosynthesis, mediated by LysW, glutamate => ornithine (M00763)
* Leucine biosynthesis, 2-oxoisovalerate => 2-oxoisocaproate (M00432)
* Pyruvate oxidation, pyruvate => acetyl-CoA (M00307)

[Related pathways]
* Citrate cycle (TCA cycle); Arginine biosynthesis; Alanine, aspartate and glutamate metabolism; Glycine, serine and threonine metabolism; Cysteine and methionine metabolism; Valine, leucine and isoleucine biosynthesis; Lysine biosynthesis; Lysine degradation; Pyruvate metabolism; Propanoate metabolism; Methane metabolism
